One subsystem of ClAceto2 (MartinsMednis/ModeRator), a genome-scale metabolic model of Clostridium acetobutylicum ATCC 824: 5 reactions and 1 gene.

1. Formate:NAD+ oxidoreductase, EC 1.2.1.2
   NAD+ + Formate -> NADH + CO2  (cytoplasm)
   Genes: Unassigned

2. Ferredoxin:NADP+ oxidoreductase, EC 1.18.1.2
   NADP+ + H+ + Reduced ferredoxin -> NADPH + Oxidized ferredoxin  (cytoplasm)
   Genes: Unassigned

3. pyruvate:ferredoxin 2-oxidoreductase (CoA-acetylating), EC 1.2.7.1
   CoA + Pyruvate + Oxidized ferredoxin -> CO2 + Acetyl-CoA + H+ + Reduced ferredoxin  (cytoplasm)
   Genes: Unassigned

4. Ferredoxin:NAD oxidoreductase, EC 1.18.1.3
   NAD+ + H+ + Reduced ferredoxin -> NADH + Oxidized ferredoxin  (cytoplasm)
   Genes: Unassigned

5. (S)-N-acetylphenylethylamine:H2O hydrolase
   2 H+ + Reduced ferredoxin <-> Oxidized ferredoxin + Hydrogen  (cytoplasm)
   Genes: Unassigned

Subsystem: H2 synthesis